xl1_transposed_filled_constrained (YahyaFarooqi/AntiGEM), a genome-scale metabolic model of Bacillus subtilis subsp. subtilis str. 168: subsystems with one or two reactions
The model file names no subsystems; reactions are grouped by the subsystem or pathway that their identifiers have in BiGG, VMH, KEGG or MetaCyc, so a group may be only a fragment of its pathway.

- 2-Oxoglutarate + H+ + Isochorismate => 2-Succinyl-6-hydroxy-2,4-cyclohexadiene-1-carboxylate + CO2 + Pyruvate in the cytosol. 2 succinyl 6 hydroxy 2 4 cyclohexadiene 1 carboxylate synthase (EC 4.1.1.71, 4.2.99.20, 2.5.1.64, 2.2.1.9, 4.1.3.-), encoded by menD.
Subsystem: Ubiquinone and other terpenoid-quinone biosynthesis

- Formate + NAD+ => CO2 + NADH in the cytosol. Formate dehydrogenase (EC 1.2.1.2), encoded by (fdhD and yjgC) or (fdhD and yrhE) or (fdhD and yoaE).
Subsystem: Methane metabolism

- D-Fructose 1-phosphate <=> Dihydroxyacetone phosphate + D-Glyceraldehyde in the cytosol. D Fructose 1 phosphate D glyceraldehyde 3 phosphate lyase (EC 4.1.2.13), encoded by fbaA or iolJ.
Subsystem: Fructose and mannose metabolism

- Acetate + ATP <=> Acetyl phosphate + ADP in the cytosol. Acetate kinase (EC 2.7.2.15, 2.7.2.1), encoded by ackA.
- Acetyl-CoA + Phosphate <=> Acetyl phosphate + CoA in the cytosol. Phosphotransacetylase (EC 2.3.1.8), encoded by pta.
Subsystem: Pyruvate metabolism

- (S)-2-Acetolactate + H+ => R Acetoin + CO2 in the cytosol. Acetolactate decarboxylase (EC 4.1.1.5), encoded by alsD.
Subsystem: Carbohydrate Metabolism

- Adenosine 5'-phosphosulfate + Reduced thioredoxin => AMP + 2 H+ + Sulfite + Oxidized thioredoxin in the cytosol. Adenosine 5'-phosphosulfate reductase; (EC 1.8.4.10), encoded by cysH.
Subsystem: Sulfur metabolism

- R Acetoin + CoA + NAD+ => Acetaldehyde + Acetyl-CoA + H+ + NADH in the cytosol. Acetoin dehydrogenase, encoded by (acuA and acuB and acuC) or (acoA and acoB and acoC and acoL).
Subsystem: Alternate Carbon, Butanediol Metabolism

- 1,4-Dihydroxy-2-naphthoate + All-trans-Heptaprenyl diphosphate + NAD+ => 2 Demethylmenaquinone 7 + CO2 + NADH + Diphosphate in the cytosol. 1 4 dihydroxy 2 naphthoate octaprenyltransferase, encoded by menA.
- 2 Demethylmenaquinone 7 + S-Adenosyl-L-methionine + NADPH => S-Adenosyl-L-homocysteine + Menaquinol 7 + NADP+ in the cytosol. S adenosylmethione2 demthylmenaquinone methyltransferase  menaquinone 7, encoded by menG.
Subsystem: Coenzymes and prosthetic groups

- 5-amino-1-(5-phospho-D-ribosyl)imidazole + ATP + CO2 + H2O => 5-amino-1-(5-phospho-D-ribosyl)imidazole-4-carboxylate + ADP + 2 H+ + Phosphate in the cytosol. Phosphoribosylaminoimidazole carboxylase  ATP dependent, encoded by purE and purK.
Subsystem: Purine metabolism (De novo)

- ATP + H2O => ADP + H+ + Phosphate in the cytosol. ATP maintenance requirement (EC 3.6.1.5, 3.6.3.34, 3.6.3.20, 3.6.3.53, 3.6.3.8, 3.6.3.32, 3.6.4.12, 3.6.3.48, 3.6.3.40, 3.6.3.9, 3.6.3.23, 3.6.3.22, 3.6.3.54, 3.6.3.1, 3.6.1.8, 3.6.3.29, 3.6.3.17, 3.6.3.50, 3.6.3.39, 3.6.3.19, 3.6.3.4, 3.6.3.35, 3.6.3.16, 3.6.4.4, 3.6.3.37, 3.6.4.8, 3.6.3.31, 3.6.3.6, 3.6.4.5, 3.6.3.52, 3.6.3.2, 3.6.3.14, 3.6.3.51, 3.6.3.25, 3.6.3.38, 3.6.3.33, 3.6.3.43, 3.6.4.10, 3.6.4.13, 3.6.3.3, 3.6.3.10, 3.6.3.24, 3.6.3.44, 3.6.3.15, 3.6.3.5, 3.6.1.3, 3.6.1.15, 3.6.4.2, 3.6.4.3, 3.6.3.42, 3.6.3.11, 3.6.3.28, 3.6.3.30, 3.6.4.1, 3.6.4.11, 3.6.3.47, 3.6.4.6, 3.6.3.36, 3.6.3.21, 3.6.3.12, 3.6.3.18, 3.6.3.26, 3.6.3.27, 3.6.3.7, 3.6.4.9, 3.6.4.7, 3.6.3.46, 3.6.3.41, 3.6.3.49), no gene assigned.
- 0.000367 10-Formyltetrahydrofolate + 0.266902 L-Alanine + 0.00467 AMP + 0.193021 L-Arginine + 0.147987 L-Asparagine + 0.148014 L-Aspartate + 105.053 ATP + 0.003205 Calcium + 5e-06 Cardiolipin B subtilis + 0.000251 CDP + 0.001042 CMP + 0.038902 CTP + 0.05699 L-Cysteine + 0.00011 Diglucosyl 1 2 diacylglycerol + 0.022982 DATP + 0.01738 DCTP + 0.017398 DGTP + 0.022899 DTTP + 0.00345 Iron (Fe3+) + 0.00018 GDP + 0.260335 L-Glutamine + 0.260378 L-Glutamate + 0.408288 Glycine + 0.000503 GMP + 0.003624 Glycerol teichoic acid n45 unlinked unsubstituted + 0.002347 Glycerol teichoic acid n45 unlinked D ala substituted + 0.001819 Glycerol teichoic acid n45 unlinked glucose substituted + 0.062667 GTP + 105 H2O + 0.081739 L-Histidine + 0.269905 L-Isoleucine + 0.706312 Potassium + 0.346445 L-Leucine + 7e-06 Lipoteichoic acid n24 linked glucose substituted + 6e-06 Lipoteichoic acid n24 linked N acetyl D glucosamine + 1.8e-05 Lipoteichoic acid n24 linked D alanine substituted + 1.5e-05 Lipoteichoic acid n24 linked unsubstituted + 0.323093 L-Lysine + 2.2e-05 Lysylphophatidylglycerol + 8.6e-05 Monoglucosyl 1 2 diacylglycerol + 0.113326 L-Methionine + 0.101714 Magnesium + 0.000266 Menaquinol 7 + 0.016164 NAD+ + 0.000934 NADP+ + 0.000216 NADPH + 0.101817 Peptidoglycan subunit of Bacillus subtilis + 0.000176 Phosphatidylglycerol B subtils + 0.175939 L-Phenylalanine + 0.000918 Diphosphate + 0.160642 L-Proline + 0.00056 Phosphatidylethanolamine B subtilis + 0.216213 L-Serine + 6.6e-05 Triglucosyl 1 2 diacylglycerol + 0.003112 Minor teichoic acid acetylgalactosamine glucose phosphate n30 + 0.186317 L-Threonine + 0.054336 L-Tryptophan + 0.110824 L-Tyrosine + 0.041501 UTP + 0.306734 L-Valine => 104.997 ADP + 105 H+ + 104.986 Phosphate in the cytosol. B subtilis biomass  demand, no gene assigned.
Subsystem: Biomass and maintenance functions

- D-Glyceraldehyde + H+ + NADPH <=> Glycerol + NADP+ in the cytosol. Alcohol dehydrogenase  glycerol  NADP (EC 1.1.1.372, 1.1.1.72, 1.1.1.21, 1.1.1.2), encoded by akrN or iolS.
Subsystem: Glycerolipid metabolism

- ADP [cytosol] + 4 H+ [extracellular space] + Phosphate [cytosol] <=> ATP [cytosol] + H2O [cytosol] + 3 H+ [cytosol]. ATP synthase (four protons for one ATP) (EC 3.6.3.14), encoded by atpI and atpB and atpE and atpF and atpH and atpA and atpG and atpD and atpC.
- H+ + NADPH + Oxidized thioredoxin => NADP+ + Reduced thioredoxin in the cytosol. Thioredoxin reductase (NADPH) (EC 1.8.1.9, 1.6.4.5), encoded by trxB or trxBB or ffoR.
Subsystem: Oxidative Phosphorylation

- ATP + Ammonium + UTP => ADP + CTP + 2 H+ + Phosphate in the cytosol. CTP synthase  NH3 (EC 6.3.4.2), encoded by pyrG.
- 5-Methylcytosine + H2O + H+ <=> Ammonium + Thymine in the cytosol. 5-Methylcytosine aminohydrolase (EC 3.5.4.1), encoded by tadA.
Subsystem: Nucleotide Metabolism

- 2 Hydrogen peroxide => 2 H2O + O2 in the cytosol. Catalase (EC 1.11.1.21, 1.11.1.6), encoded by katA or katE or katX.
Subsystem: ROS Detoxification

- Farnesyl diphosphate + Isopentenyl diphosphate => Geranylgeranyl diphosphate + Diphosphate in the cytosol. Farnesyltranstransferase (EC 2.5.1.29), no gene assigned.
Subsystem: Cholesterol metabolism

- ATP + Deoxyguanosine => ADP + DGMP + H+ in the cytosol. Deoxyguanosine kinase (EC 2.7.1.74, 2.7.1.145, 2.7.1.113), encoded by dgk.
- ATP + Deoxyadenosine => ADP + DAMP + H+ in the cytosol. Deoxyadenosine kinase (EC 2.7.1.74, 2.7.1.145, 2.7.1.76), encoded by dck.
Subsystem: Purine metabolism

- Geranylgeranyl diphosphate + Isopentenyl diphosphate => All trans Pentaprenyl diphosphate + Diphosphate in the cytosol. Geranylgeranyltranstransferase (EC 2.5.1.81), no gene assigned.
- Isopentenyl diphosphate + All trans Pentaprenyl diphosphate => All trans Hexaprenyl diphosphate + Diphosphate in the cytosol. Trans pentaprenyltranstransferase (EC 2.5.1.-), no gene assigned.
Subsystem: Terpenoid backbone biosynthesis

- Dihydroneopterin => 2 Amino 4 hydroxy 6 hydroxymethyl 7 8 dihydropteridine + Glycolaldehyde in the cytosol. Dihydroneopterin aldolase, encoded by folB.
Subsystem: Folate biosynthesis

- CO2 + H2O <=> H+ + Bicarbonate in the cytosol. HCO3 equilibration reaction (EC 4.2.1.1), no gene assigned.
Subsystem: Butanoate metabolism

- CTP + Glycerol 3-phosphate + H+ => CDPglycerol + Diphosphate in the cytosol. Glycerol-3-phosphate cytidylyltransferase (EC 2.7.7.39), encoded by tagD.
- All trans Hexaprenyl diphosphate + Isopentenyl diphosphate => All-trans-Heptaprenyl diphosphate + Diphosphate in the cytosol. Trans-hexaprenyltranstransferase (EC 2.5.1.-), encoded by hepS and hepT.
Subsystem: Teichoic acid biosynthesis

- Dihydroxyacetone phosphate + H+ + NADH <=> Glycerol 3-phosphate + NAD+ in the cytosol. Glycerol 3 phosphate dehydrogenase  NAD (EC 1.1.1.8, 1.1.1.94), encoded by gpsA.
Subsystem: Glycerophospholipid metabolism

- ATP + L-Glutamate + Ammonium => ADP + L-Glutamine + H+ + Phosphate in the cytosol. Glutamine synthetase (EC 6.3.1.2), encoded by glnA.
- L-Glutamate + H2O + NAD+ => 2-Oxoglutarate + H+ + NADH + Ammonium in the cytosol. Glutamate dehydrogenase  NAD (EC 1.4.1.3, 1.4.1.2, 1.4.1.4), encoded by gudB or rocG.
Subsystem: Glutamate metabolism

- L-Malate + NADP+ => CO2 + NADPH + Pyruvate in the cytosol. Malic enzyme (NADP) (EC 1.1.1.40), encoded by maeB.
- H2O + Diphosphate => H+ + 2 Phosphate in the cytosol. Inorganic diphosphatase (EC 3.6.1.1), encoded by ppaC.
Subsystem: Anaplerotic Reactions

- Cytosine + Alpha-D-Ribose 1-phosphate <=> Cytidine + Phosphate in the cytosol. Pyrimidine-nucleoside phosphorylase (cytosine) (EC 2.4.2.2), encoded by pdp.
Subsystem: Pyrimidine metabolism

- ATP + H+ + Sulfate <=> Adenosine 5'-phosphosulfate + Diphosphate in the cytosol. Sulfate adenylyltransferase (EC 2.7.7.4), encoded by sat.
Subsystem: Nucleotides

- FADH2 [cytosol] + 2 H+ [extracellular space] + Menaquinone 7 [cytosol] => FAD [cytosol] + 2 H+ [cytosol] + Menaquinol 7 [cytosol]. Succinate dehydrogenase, encoded by sdhC and sdhA and sdhB.
Subsystem: Carbohydrates and related molecules

- 3 H2O + Hydrogen sulfide + 3 NADP+ <=> 4 H+ + 3 NADPH + Sulfite in the cytosol. Sulfite reductase  NADPH2 (EC 1.8.1.2), encoded by cysI or cysJ.
Subsystem: Phosphate and sulfur

- UDP-N-acetyl-D-glucosamine => UDP N acetyl D galactosamine in the cytosol. UDP N acetylglucosamine 4 epimerase (EC 5.1.3.7, 5.1.3.2), encoded by ytcB or galE.
Subsystem: Aminosugars metabolism

- Glyoxylate + H2O + NAD+ => 2 H+ + NADH + Oxalate in the cytosol. Glyoxylate oxidase, encoded by dhaS or aldY or aldX.
Subsystem: Glyoxylate and dicarboxylate metabolism